Path2Models BMID000000141469: Pantothenate and CoA biosynthesis
Organism: Streptococcus mutans serotype c (strain ATCC 700610 / UA159)
15 reactions and 26 genes.
The model assigns no subsystems; reactions are grouped by the KEGG pathway of their KEGG reaction, so a group may be only a fragment of its pathway. Arrows are two-way because the pipeline did not curate directions.

1. pyruvate:pyruvate acetaldehydetransferase (decarboxylating) (MNXR392_i), EC 2.2.1.6, 4.1.3.18
   H(+) + 2 pyruvate <-> CO(2) + 2-acetyllactate  (intracellular)
   Genes: SMU_1452 or SMU_231 or SMU_232 or MetaCyc_GC7Z_248_MONOMER or MetaCyc_GC7Z_249_MONOMER or MetaCyc_GC7Z_1366_MONOMER

2. 2,3-Dihydroxy-3-methylbutanoate:NADP+ oxidoreductase (isomerizing) (MNXR3145_i), EC 1.1.1.86
   H(+) + 2-acetyllactate + NADPH <-> NADP(+) + 2,3-dihydroxy-3-methylbutanoate  (intracellular)
   Genes: SMU_233 or MetaCyc_GC7Z_250_MONOMER

3. 2,3-Dihydroxy-3-methylbutanoate hydro-lyase (MNXR1535_i), EC 4.2.1.9
   2,3-dihydroxy-3-methylbutanoate <-> H2O + 3-methyl-2-oxobutanoate  (intracellular)
   Genes: SMU_2128 or MetaCyc_GC7Z_2008_MONOMER

4. L-Valine:2-oxoglutarate aminotransferase (MNXR32586_i), EC 2.6.1.42, 2.6.1.6
   3-methyl-2-oxobutanoate + L-glutamate <-> L-valine zwitterion + 2-oxoglutarate  (intracellular)
   Genes: SMU_1203 or SMU_1826 or MetaCyc_GC7Z_1142_MONOMER

5. N-[(R)-4'-Phosphopantothenoyl]-L-cysteine carboxy-lyase (MNXR4382_i), EC 4.1.1.36
   H(+) + N-[(R)-4-phosphonatopantothenoyl]-L-cysteinate <-> CO(2) + D-pantetheine 4'-phosphate  (intracellular)
   Genes: SMU_1075 or MetaCyc_GC7Z_1023_MONOMER

6. ATP:pantothenate 4'-phosphotransferase (MNXR5843_i), EC 2.7.1.33, 2.7.1.34
   H(+) + D-pantetheine 4'-phosphate + ADP <-> pantetheine + ATP  (intracellular)
   Genes: SMU_1126

7. ATP:pantetheine-4'-phosphate adenylyltransferase (MNXR4514_i), EC 2.7.7.3
   H(+) + ATP + D-pantetheine 4'-phosphate <-> diphosphate(3-) + 3'-dephospho-CoA(2-)  (intracellular)
   Genes: SMU_517 or MetaCyc_GC7Z_511_MONOMER

8. ATP:dephospho-CoA 3'-phosphotransferase (MNXR1772_i), EC 2.7.1.24
   H(+) + CoA + ADP <-> ATP + 3'-dephospho-CoA(2-)  (intracellular)
   Genes: SMU_1613c or MetaCyc_GC7Z_1509_MONOMER

9. Dephospho-CoA nucleotidohydrolase (MNXR1773_i), EC 3.6.1.9
   H2O + 3'-dephospho-CoA(2-) <-> 2 H(+) + AMP + D-pantetheine 4'-phosphate  (intracellular)
   Genes: SMU_517

10. [Acyl-carrier-protein] 4'-pantetheine-phosphohydrolase (MNXR35616_i), EC 3.1.4.14
   H2O + holo-[acyl-carrier protein] <-> apo-[acyl-carrier protein] + D-pantetheine 4'-phosphate  (intracellular)

11. CoA:apo-[acyl-carrier-protein] pantetheinephosphotransferase (MNXR35618_i), EC 2.7.8.-, 2.7.8.7
   CoA + apo-[acyl-carrier protein] <-> adenosine 3',5'-bisphosphate + holo-[acyl-carrier protein]  (intracellular)
   Genes: SMU_1835 or SMU_1334 or MetaCyc_GC7Z_1737_MONOMER

12. (R)-4'-Phosphopantothenate:L-cysteine ligase (MNXR4401_i), EC 6.3.2.5
   H(+) + diphosphate(3-) + AMP + N-[(R)-4-phosphonatopantothenoyl]-L-cysteinate <-> ATP + (R)-4'-phosphopantothenate + L-cysteine zwitterion  (intracellular)
   Genes: SMU_1074

13. (R)-4'-Phosphopantothenate:L-cysteine ligase (MNXR4400_i), EC 6.3.2.5
   (R)-4'-phosphopantothenate + L-cysteine zwitterion + CTP(3-) <-> H(+) + diphosphate(3-) + CMP + N-[(R)-4-phosphonatopantothenoyl]-L-cysteinate  (intracellular)
   Genes: SMU_1074 or MetaCyc_GC7Z_1022_MONOMER

14. ATP:pantothenate 4'-phosphotransferase (MNXR15661_i), EC 2.7.1.33
   H(+) + N-[(R)-4-phosphonatopantothenoyl]-L-cysteinate + ADP <-> ATP + N-[(R)-pantothenoyl]-L-cysteinate  (intracellular)
   Genes: SMU_1126

15. ATP:pantothenate 4'-phosphotransferase (MNXR4362_i), EC 2.7.1.33
   H(+) + (R)-4'-phosphopantothenate + ADP <-> ATP + (R)-pantothenate  (intracellular)
   Genes: SMU_1126 or MetaCyc_GC7Z_1069_MONOMER

Genes: SMU_1203, SMU_1826, MetaCyc_GC7Z_1142_MONOMER, SMU_2128, MetaCyc_GC7Z_2008_MONOMER, SMU_1452, SMU_231, SMU_232, MetaCyc_GC7Z_248_MONOMER, MetaCyc_GC7Z_249_MONOMER, MetaCyc_GC7Z_1366_MONOMER, SMU_1613c, MetaCyc_GC7Z_1509_MONOMER, SMU_1835, SMU_1334, MetaCyc_GC7Z_1737_MONOMER, SMU_1126, SMU_1075, MetaCyc_GC7Z_1023_MONOMER, SMU_1074, MetaCyc_GC7Z_1022_MONOMER, MetaCyc_GC7Z_1069_MONOMER, SMU_233, MetaCyc_GC7Z_250_MONOMER, SMU_517, MetaCyc_GC7Z_511_MONOMER